Cardiolipin Biosynthesis CL(i-15:0/17:0/23:0/23:0) (SMP0317739)

Organism: Mus musculus
Category: Metabolite Pathway / Metabolic

Summary:
Cardiolipin (CL) is an important component of the inner mitochondrial membrane where it constitutes about 20% of the total lipid composition. It is essential for the optimal function of numerous enzymes that are involved in mitochondrial energy metabolism (Wikipedia). Cardiolipin biosynthesis occurs mainly in the mitochondria, but there also exists an alternative synthesis route for CDP-diacylglycerol that takes place in the endoplasmic reticulum. This second route may supplement this pathway. All membrane-localized enzymes are coloured dark green in the image. First, dihydroxyacetone phosphate (or glycerone phosphate) from glycolysis is used by the cytosolic enzyme glycerol-3-phosphate dehydrogenase [NAD(+)] to synthesize sn-glycerol 3-phosphate. Second, the mitochondrial outer membrane enzyme glycerol-3-phosphate acyltransferase esterifies an acyl-group to the sn-1 position of sn-glycerol 3-phosphate to form 1-acyl-sn-glycerol 3-phosphate (lysophosphatidic acid or LPA). Third, the enzyme 1-acyl-sn-glycerol-3-phosphate acyltransferase converts LPA into phosphatidic acid (PA or 1,2-diacyl-sn-glycerol 3-phosphate) by esterifying an acyl-group to the sn-2 position of the glycerol backbone. PA is then transferred to the inner mitochondrial membrane to continue cardiolipin synthesis. Fourth, magnesium-dependent phosphatidate cytidylyltransferase catalyzes the conversion of PA into CDP-diacylglycerol. Fifth, CDP-diacylglycerol--glycerol-3-phosphate 3-phosphatidyltransferase synthesizes phosphatidylglycerophosphate (PGP). Sixth, phosphatidylglycerophosphatase and protein-tyrosine phosphatase dephosphorylates PGP to form phosphatidylglycerol (PG). Last, cardiolipin synthase catalyzes the synthesis of cardiolipin by transferring a phosphatidyl group from a second CDP-diacylglycerol to PG. It requires a divalent metal cation cofactor.

Reactions among these elements:
1. Dihydroxyacetone phosphate + NADH => Glycerol 3-phosphate + NAD; enzyme: Glycerol-3-phosphate dehydrogenase [NAD(+)], cytoplasmic (Gpd1)
2. Isopentadecanoyl-CoA + Glycerol 3-phosphate => Coenzyme A + LysoPA(i-15:0/0:0); enzyme: Glycerol-3-phosphate acyltransferase

Proteins:
Glycerol-3-phosphate dehydrogenase [NAD(+)], cytoplasmic (Gpd1, P13707); Glycerol-3-phosphate dehydrogenase [NAD(+)], cytoplasmic (Gpd1, Q5DTS5); 1-Acyl-sn-glycerol-3-phosphate acyltransferase epsilon (Agpat5, Q9D1E8); 1-acyl-sn-glycerol-3-phosphate acyltransferase epsilon (Agpat5, Q8CGN6); Phosphatidate cytidylyltransferase 2 (Cds2, Q99L43); Phosphatidate cytidylyltransferase 2 (Cds2, Q6NSU1); CDP-diacylglycerol--glycerol-3-phosphate 3-phosphatidyltransferase, mitochondrial (Pgs1, Q8BHF7); CDP-diacylglycerol--glycerol-3-phosphate 3-phosphatidyltransferase, mitochondrial (Pgs1, Q8R4R7); Phosphatidylglycerophosphatase and protein-tyrosine phosphatase 1 (Ptpmt1, Q66GT5); Phosphatidylglycerophosphatase and protein-tyrosine phosphatase 1 (Ptpmt1, Q9D622); Glycerol-3-phosphate acyltransferase; Cardiolipin synthase

Genes in the diagram:
Gpam, Crls1

Metabolites:
Coenzyme A; Cytidine monophosphate; Cytidine triphosphate; Dihydroxyacetone phosphate; Glycerol 3-phosphate; Heptadecanoyl-CoA; Hydrogen Ion; Isopentadecanoyl-CoA; LysoPA(i-15:0/0:0); NAD; NADH; PG(16:0/16:0); Phosphate; Pyrophosphate; Water

References:
PMID 3027100, PMID 3755721, PMID 3015943, PMID 1721057, PMID 16682971, PMID 16141072